Cardiolipin Biosynthesis CL(22:6(4Z,7Z,10Z,13Z,16Z,19Z)/16:0/14:0/16:1(9Z)) (SMP0683727)

Organism: Rattus norvegicus
Category: Metabolite Pathway / Metabolic
Propagated by homology from SMP0234185

Description:
Cardiolipin (CL) is an important component of the inner mitochondrial membrane where it constitutes about 20% of the total lipid composition. It is essential for the optimal function of numerous enzymes that are involved in mitochondrial energy metabolism (Wikipedia). Cardiolipin biosynthesis occurs mainly in the mitochondria, but there also exists an alternative synthesis route for CDP-diacylglycerol that takes place in the endoplasmic reticulum. This second route may supplement this pathway. All membrane-localized enzymes are coloured dark green in the image. First, dihydroxyacetone phosphate (or glycerone phosphate) from glycolysis is used by the cytosolic enzyme glycerol-3-phosphate dehydrogenase [NAD(+)] to synthesize sn-glycerol 3-phosphate. Second, the mitochondrial outer membrane enzyme glycerol-3-phosphate acyltransferase esterifies an acyl-group to the sn-1 position of sn-glycerol 3-phosphate to form 1-acyl-sn-glycerol 3-phosphate (lysophosphatidic acid or LPA). Third, the enzyme 1-acyl-sn-glycerol-3-phosphate acyltransferase converts LPA into phosphatidic acid (PA or 1,2-diacyl-sn-glycerol 3-phosphate) by esterifying an acyl-group to the sn-2 position of the glycerol backbone. PA is then transferred to the inner mitochondrial membrane to continue cardiolipin synthesis. Fourth, magnesium-dependent phosphatidate cytidylyltransferase catalyzes the conversion of PA into CDP-diacylglycerol. Fifth, CDP-diacylglycerol--glycerol-3-phosphate 3-phosphatidyltransferase synthesizes phosphatidylglycerophosphate (PGP). Sixth, phosphatidylglycerophosphatase and protein-tyrosine phosphatase dephosphorylates PGP to form phosphatidylglycerol (PG). Last, cardiolipin synthase catalyzes the synthesis of cardiolipin by transferring a phosphatidyl group from a second CDP-diacylglycerol to PG. It requires a divalent metal cation cofactor.

References:
PMID 15057822, PMID 22673903, PMID 15489334, PMID 15632090